One subsystem of Enterobacter-Hormaechei (paromita98/RECONSTRUCTION-OF-GENOME-SCALE-METABOLIC-MODEL), a genome-scale metabolic model of Enterobacter hormaechei: 7 reactions and 2 genes.

reaction | equation | compartment | EC | gene rule | PMID
7,8-dihydropteroate:L-glutamate ligase (ADP-forming) | ATP + L-Glutamate + Dihydropteroate -> Phosphate + H+ + ADP + Dihydrofolate | cytosol | 6.3.2.12 | NZ_CP035385_1_3319647_3318415 | -
Tetrahydrofolate:L-glutamate gamma-ligase (ADP-forming) | ATP + L-Glutamate + Tetrahydrofolate -> Phosphate + H+ + ADP + THF-L-glutamate | cytosol | 6.3.2.17 | - | -
Formate:tetrahydrofolate ligase (ADP-forming) | ATP + Formate + Tetrahydrofolate -> Phosphate + ADP + 10-Formyltetrahydrofolate | cytosol | 6.3.4.3 | - | -
10-Formyltetrahydrofolate:L-glutamate ligase (ADP-forming) | ATP + L-Glutamate + 10-Formyltetrahydrofolate -> Phosphate + H+ + ADP + 10-Formyl-THF-L-glutamate | cytosol | 6.3.2.12 | NZ_CP035385_1_3319647_3318415 | -
10-Formyltetrahydrofolyl L-glutamate:L-glutamate gamma-ligase (ADP-forming) | ATP + L-Glutamate + 10-Formyl-THF-L-glutamate -> Phosphate + H+ + ADP + 10-Formyl-THF-polyglutamate | cytosol | 6.3.2.17 | - | -
5,10-Methylenetetrahydrofolate:glycine hydroxymethyltransferase | H2O + Glycine + 5-10-Methylenetetrahydrofolate <-> L-Serine + Tetrahydrofolate | cytosol | 2.1.2.1 | NZ_CP035385_1_3491802_3490555 | -
5,10-methylenetetrahydromethanopterin:glycine hydroxymethyltransferase | L-Serine + H4MPT -> H2O + Glycine + 5,10-Methylenetetrahydromethanopterin | cytosol | 2.1.2.1 | NZ_CP035385_1_3491802_3490555 | -

Genes: NZ_CP035385_1_3491802_3490555, NZ_CP035385_1_3319647_3318415

Subsystem: folate polyglutamylation